Cardiolipin Biosynthesis CL(14:0/16:1(9Z)/18:1(11Z)/20:4(5Z,8Z,11Z,14Z)) (SMP0096652, PW097675)

Organism: Drosophila melanogaster
Category: Metabolite Pathway / Metabolic

Description
Cardiolipin (CL) is an important component of the inner mitochondrial membrane where it constitutes about 20% of the total lipid composition. It is essential for the optimal function of numerous enzymes that are involved in mitochondrial energy metabolism (Wikipedia). Cardiolipin biosynthesis occurs mainly in the mitochondria, but there also exists an alternative synthesis route for CDP-diacylglycerol that takes place in the endoplasmic reticulum. This second route may supplement this pathway. All membrane-localized enzymes are coloured dark green in the image. First, dihydroxyacetone phosphate (or glycerone phosphate) from glycolysis is used by the cytosolic enzyme glycerol-3-phosphate dehydrogenase [NAD(+)] to synthesize sn-glycerol 3-phosphate. Second, the mitochondrial outer membrane enzyme glycerol-3-phosphate acyltransferase esterifies an acyl-group to the sn-1 position of sn-glycerol 3-phosphate to form 1-acyl-sn-glycerol 3-phosphate (lysophosphatidic acid or LPA). Third, the enzyme 1-acyl-sn-glycerol-3-phosphate acyltransferase converts LPA into phosphatidic acid (PA or 1,2-diacyl-sn-glycerol 3-phosphate) by esterifying an acyl-group to the sn-2 position of the glycerol backbone. PA is then transferred to the inner mitochondrial membrane to continue cardiolipin synthesis. Fourth, magnesium-dependent phosphatidate cytidylyltransferase catalyzes the conversion of PA into CDP-diacylglycerol. Fifth, CDP-diacylglycerol--glycerol-3-phosphate 3-phosphatidyltransferase synthesizes phosphatidylglycerophosphate (PGP). Sixth, phosphatidylglycerophosphatase and protein-tyrosine phosphatase dephosphorylates PGP to form phosphatidylglycerol (PG). Last, cardiolipin synthase catalyzes the synthesis of cardiolipin by transferring a phosphatidyl group from a second CDP-diacylglycerol to PG. It requires a divalent metal cation cofactor.

Proteins
Phosphatidate cytidylyltransferase (CdsA-RA, B6IDT4); BcDNA.GH07066 (mino, Q9Y137); 1-acyl-sn-glycerol-3-phosphate acyltransferase (Agpat1, Q9VYJ4); Glycerol-3-phosphate dehydrogenase [NAD(+)], cytoplasmic (Gpdh, Q9VML0); CDP-diacylglycerol--glycerol-3-phosphate 3-phosphatidyltransferase (PL D, Q9VE36); Phosphatidylglycerophosphatase and protein-tyrosine phosphatase 1 (PTPMT1, Q9VCI6); Probable cardiolipin synthase (CMP-forming) (CLS, Q9VBN4)

Metabolites
CDP-DG(14:0/16:1(9Z)); CDP-DG(18:1(11Z)/20:4(5Z,8Z,11Z,14Z)); CL(14:0/16:1(9Z)/18:1(11Z)/20:4(5Z,8Z,11Z,14Z)); Coenzyme A; Cytidine monophosphate; Cytidine triphosphate; Dihydroxyacetone phosphate; Glycerol 3-phosphate; Hydrogen Ion; LPA(14:0/0:0); NAD; NADH; PA(14:0/16:1(9Z)); PG(14:0/16:1(9Z)); PGP(14:0/16:1(9Z)); Palmitoleyl-CoA; Phosphate; Pyrophosphate; Tetradecanoyl-CoA; Water

Reactions and transport
1. NADH + Dihydroxyacetone phosphate + Hydrogen Ion => NAD + Glycerol 3-phosphate; catalysed by Glycerol-3-phosphate dehydrogenase [NAD(+)], cytoplasmic (Gpdh)
2. Tetradecanoyl-CoA + Glycerol 3-phosphate => Coenzyme A + LPA(14:0/0:0); catalysed by BcDNA.GH07066 (mino)
3. LPA(14:0/0:0) + Palmitoleyl-CoA => Coenzyme A + PA(14:0/16:1(9Z)); catalysed by 1-acyl-sn-glycerol-3-phosphate acyltransferase (Agpat1)
4. Transport: PA(14:0/16:1(9Z)) [Mitochondrial Outer Membrane] => PA(14:0/16:1(9Z)) [Mitochondrial Inner Membrane]
5. Cytidine triphosphate + PA(14:0/16:1(9Z)) => CDP-DG(14:0/16:1(9Z)) + Pyrophosphate; catalysed by Phosphatidate cytidylyltransferase (CdsA-RA); EC 2.7.7.41
6. CDP-DG(14:0/16:1(9Z)) + Glycerol 3-phosphate => Cytidine monophosphate + PGP(14:0/16:1(9Z)); catalysed by CDP-diacylglycerol--glycerol-3-phosphate 3-phosphatidyltransferase (PL D); EC 2.7.8.5
7. Water + PGP(14:0/16:1(9Z)) => PG(14:0/16:1(9Z)) + Phosphate; catalysed by Phosphatidylglycerophosphatase and protein-tyrosine phosphatase 1 (PTPMT1)
8. CDP-DG(18:1(11Z)/20:4(5Z,8Z,11Z,14Z)) + PG(14:0/16:1(9Z)) => Cytidine monophosphate + CL(14:0/16:1(9Z)/18:1(11Z)/20:4(5Z,8Z,11Z,14Z)); catalysed by Probable cardiolipin synthase (CMP-forming) (CLS)

Linked pathways
Glycolysis via Dihydroxyacetone phosphate

References
PMID 21676256, PMID 22409430, PMID 21985965, PMID 10731132, PMID 12537568, PMID 12537572